Biosynthesis of amino acids - Manduca sexta (tobacco hornworm)
KEGG pathway msex01230
Organism: Manduca sexta (tobacco hornworm) (Eukaryotes > Animals > Insects > Lepidoptera)
Projected from a reference pathway through KEGG orthologs, so not all of it need apply to this organism.
Class: Pathway map

[Glycolysis, core module involving three-carbon compounds (module M00002, complete in this genome)]
Step 1: Glycerone phosphate <=> D-Glyceraldehyde 3-phosphate. D-Glyceraldehyde 3-phosphate <=> Glycerone phosphate (R01015, EC 5.3.1.1). Catalysed by triosephosphate isomerase (TIM): Tpi (115447968).
Step 2: D-Glyceraldehyde 3-phosphate <=> 3-Phospho-D-glyceroyl phosphate. D-Glyceraldehyde 3-phosphate + Orthophosphate + NAD+ <=> 3-Phospho-D-glyceroyl phosphate + NADH + H+ (R01061, EC 1.2.1.12). Catalysed by glyceraldehyde 3-phosphate dehydrogenase (phosphorylating): 115446689.
Step 3: 3-Phospho-D-glyceroyl phosphate <=> 3-Phospho-D-glycerate. ATP + 3-Phospho-D-glycerate <=> ADP + 3-Phospho-D-glyceroyl phosphate (R01512, EC 2.7.2.3). Catalysed by phosphoglycerate kinase: Pgk (115447934).
Step 4: 3-Phospho-D-glycerate <=> 2-Phospho-D-glycerate. 2-Phospho-D-glycerate <=> 3-Phospho-D-glycerate (R01518, EC 5.4.2.11). Catalysed by 2,3-bisphosphoglycerate-dependent phosphoglycerate mutase: 115446838, Pglym (115452213).
Step 5: 2-Phospho-D-glycerate <=> Phosphoenolpyruvate. 2-Phospho-D-glycerate <=> Phosphoenolpyruvate + H2O (R00658, EC 4.2.1.11). Catalysed by enolase 1/2/3: 115444858, Eno (115445195).
Step 6: Phosphoenolpyruvate => Pyruvate. ATP + Pyruvate <=> ADP + Phosphoenolpyruvate (R00200, EC 2.7.1.40). Catalysed by pyruvate kinase: 115440660, 115445808, 115445964, 115446291, 115446310, 115447114.

[Pentose phosphate pathway, non-oxidative phase, fructose-6P => ribose-5P (module M00007, complete in this genome)]
Step 1: D-Fructose 6-phosphate + D-Glyceraldehyde 3-phosphate <=> D-Erythrose 4-phosphate + D-Xylulose 5-phosphate (R01067, EC 2.2.1.1). Catalysed by transketolase: 115440964.
Step 2: D-Erythrose 4-phosphate + D-Fructose 6-phosphate <=> Sedoheptulose 7-phosphate + D-Glyceraldehyde 3-phosphate. Sedoheptulose 7-phosphate + D-Glyceraldehyde 3-phosphate <=> D-Erythrose 4-phosphate + D-Fructose 6-phosphate (R08575, EC 2.2.1.2). Catalysed by transaldolase: Taldo (115448968).
Step 3: Sedoheptulose 7-phosphate + D-Glyceraldehyde 3-phosphate <=> D-Ribose 5-phosphate + D-Xylulose 5-phosphate (R01641, EC 2.2.1.1). Catalysed by transketolase: 115440964.
Step 4: D-Xylulose 5-phosphate <=> D-Ribulose 5-phosphate. D-Ribulose 5-phosphate <=> D-Xylulose 5-phosphate (R01529, EC 5.1.3.1). Catalysed by ribulose-phosphate 3-epimerase: Rpe (115449567).
Step 5: D-Ribulose 5-phosphate <=> D-Ribose 5-phosphate. D-Ribose 5-phosphate <=> D-Ribulose 5-phosphate (R01056, EC 5.3.1.6). Catalysed by ribose 5-phosphate isomerase A: Rpi (115452281).

[Citrate cycle, first carbon oxidation, oxaloacetate => 2-oxoglutarate (module M00010, complete in this genome)]
Step 1: Oxaloacetate + Acetyl-CoA => Citrate. Citrate + CoA <=> Acetyl-CoA + H2O + Oxaloacetate (R00351, EC 2.3.3.1). Catalysed by citrate synthase: kdn (115450854).
Step 2: Citrate => Isocitrate. Citrate <=> cis-Aconitate + H2O (R01325, EC 4.2.1.3). Catalysed by aconitate hydratase: mAcon1 (115442767), 115451560. Then: Isocitrate <=> cis-Aconitate + H2O (R01900, EC 4.2.1.3). Catalysed by aconitate hydratase: mAcon1, 115451560. Alternatively: Citrate <=> Isocitrate (R01324, EC 4.2.1.3). Catalysed by aconitate hydratase: mAcon1, 115451560.
Step 3: Isocitrate => 2-Oxoglutarate. Isocitrate + NADP+ <=> Oxalosuccinate + NADPH + H+ (R01899, EC 1.1.1.42). Catalysed by isocitrate dehydrogenase: Idh (115443477), 115451418. Then: Oxalosuccinate <=> 2-Oxoglutarate + CO2 (R00268, EC 1.1.1.42). Catalysed by isocitrate dehydrogenase: Idh, 115451418. Alternatively: Isocitrate + NADP+ <=> 2-Oxoglutarate + CO2 + NADPH + H+ (R00267, EC 1.1.1.42). Catalysed by isocitrate dehydrogenase: Idh, 115451418. Alternatively: Isocitrate + NAD+ <=> 2-Oxoglutarate + CO2 + NADH + H+ (R00709, EC 1.1.1.41). Catalysed by isocitrate dehydrogenase (NAD+): Idh3a (115444771), Idh3b (115450685), Idh3g (115456245).

[Serine biosynthesis, glycerate-3P => serine (module M00020, complete in this genome)]
Step 1: 3-Phospho-D-glycerate <=> 3-Phosphonooxypyruvate. 3-Phospho-D-glycerate + NAD+ <=> 3-Phosphonooxypyruvate + NADH + H+ (R01513, EC 1.1.1.95). Catalysed by D-3-phosphoglycerate dehydrogenase / 2-oxoglutarate reductase: 115444840.
Step 2: 3-Phosphonooxypyruvate <=> O-Phospho-L-serine. O-Phospho-L-serine + 2-Oxoglutarate <=> 3-Phosphonooxypyruvate + L-Glutamate (R04173, EC 2.6.1.52). Catalysed by phosphoserine aminotransferase: Psat1 (115456419).
Step 3: O-Phospho-L-serine => L-Serine. O-Phospho-L-serine + H2O <=> L-Serine + Orthophosphate (R00582, EC 3.1.3.3). Catalysed by phosphoserine phosphatase: aay (115439828), 119193359.

[Proline biosynthesis, glutamate => proline (module M00015, complete in this genome)]
Step 1: L-Glutamate => L-Glutamyl 5-phosphate. ATP + L-Glutamate <=> ADP + L-Glutamyl 5-phosphate (R00239, EC 2.7.2.11). Catalysed by delta-1-pyrroline-5-carboxylate synthetase: P5CS (115446175).
Step 2: L-Glutamyl 5-phosphate => L-Glutamate 5-semialdehyde. L-Glutamate 5-semialdehyde + Orthophosphate + NADP+ <=> L-Glutamyl 5-phosphate + NADPH + H+ (R03313, EC 1.2.1.41). Catalysed by delta-1-pyrroline-5-carboxylate synthetase: P5CS.
Step 3: L-Glutamate 5-semialdehyde => (S)-1-Pyrroline-5-carboxylate. L-Glutamate 5-semialdehyde <=> (S)-1-Pyrroline-5-carboxylate + H2O (R03314). Non-enzymatic.
Step 4: (S)-1-Pyrroline-5-carboxylate => L-Proline. L-Proline + NADP+ <=> (S)-1-Pyrroline-5-carboxylate + NADPH + H+ (R01251, EC 1.5.1.2). Catalysed by pyrroline-5-carboxylate reductase: 115443826, 115445262, P5cr (119190122).

[Arginine biosynthesis, ornithine => arginine (module M00844, complete in this genome)]
Step 1: Carbamoyl phosphate + L-Ornithine => L-Citrulline. Carbamoyl phosphate + L-Ornithine <=> Orthophosphate + L-Citrulline (R01398, EC 2.1.3.3). Catalysed by ornithine carbamoyltransferase: 115444269.
Step 2: L-Citrulline + L-Aspartate => N-(L-Arginino)succinate. ATP + L-Citrulline + L-Aspartate <=> AMP + Diphosphate + N-(L-Arginino)succinate (R01954, EC 6.3.4.5). Catalysed by argininosuccinate synthase: Ass (115454361).
Step 3: N-(L-Arginino)succinate => L-Arginine + Fumarate. N-(L-Arginino)succinate <=> Fumarate + L-Arginine (R01086, EC 4.3.2.1). Catalysed by argininosuccinate lyase: Argl (115443179).

[Cysteine biosynthesis, homocysteine + serine => cysteine (module M00338, complete in this genome)]
Step 1: L-Serine + L-Homocysteine => L-Cystathionine. L-Serine + L-Homocysteine <=> L-Cystathionine + H2O (R01290, EC 4.2.1.22). Catalysed by cystathionine beta-synthase: 115443396, 115443397.
Step 2: L-Cystathionine => L-Cysteine. L-Cystathionine + H2O <=> L-Cysteine + Ammonia + 2-Oxobutanoate (R01001, EC 4.4.1.1). Catalysed by cystathionine gamma-lyase: 115443788, 119193555.

[Further reactions]
- 3-Methyl-2-oxobutanoic acid <=> L-Valine. L-Valine + 2-Oxoglutarate <=> 3-Methyl-2-oxobutanoic acid + L-Glutamate (R01214, EC 2.6.1.42). Catalysed by branched-chain amino acid aminotransferase: Bcat (115445819).
- (S)-3-Methyl-2-oxopentanoic acid <=> L-Isoleucine. L-Isoleucine + 2-Oxoglutarate <=> (S)-3-Methyl-2-oxopentanoic acid + L-Glutamate (R02199, EC 2.6.1.42). Catalysed by branched-chain amino acid aminotransferase: Bcat.
- L-Threonine => 2-Oxobutanoate. L-Threonine <=> 2-Oxobutanoate + Ammonia (R00996, EC 4.3.1.19). Catalysed by threonine dehydratase: 115446940, 115446941, 115446942, 115446944, 115446945.
- L-Methionine => S-Adenosyl-L-methionine. Orthophosphate + Diphosphate + S-Adenosyl-L-methionine <=> ATP + L-Methionine + H2O (R00177, EC 2.5.1.6). Catalysed by S-adenosylmethionine synthetase: 115444059, 119189917.
- N-Acetylornithine => L-Ornithine. N-Acetylornithine + H2O <=> Acetate + L-Ornithine (R00669, EC 3.5.1.14). Catalysed by aminoacylase: 115441320, 115447653, 115449340, 115449346, 115454371.
- L-Arginine => L-Ornithine + Urea. L-Arginine + H2O <=> L-Ornithine + Urea (R00551, EC 3.5.3.1). Catalysed by arginase: arg (115445783).
- D-Fructose 6-phosphate <=> D-Fructose 1,6-bisphosphate. ATP + D-Fructose 6-phosphate <=> ADP + D-Fructose 1,6-bisphosphate (R00756, EC 2.7.1.11). Catalysed by 6-phosphofructokinase 1: Pfk (115447774).
- D-Fructose 1,6-bisphosphate <=> D-Glyceraldehyde 3-phosphate. D-Fructose 1,6-bisphosphate <=> Glycerone phosphate + D-Glyceraldehyde 3-phosphate (R01068, EC 4.1.2.13). Catalysed by fructose-bisphosphate aldolase, class I: 115452350, Ald1 (115455011).
- Phenylpyruvate => L-Phenylalanine. L-Phenylalanine + 2-Oxoglutarate <=> Phenylpyruvate + L-Glutamate (R00694, EC 2.6.1.1). Catalysed by aspartate aminotransferase, cytoplasmic: Got1 (115448797); aspartate aminotransferase, mitochondrial: Got2 (115443693).
- 3-(4-Hydroxyphenyl)pyruvate => L-Tyrosine. L-Tyrosine + 2-Oxoglutarate <=> 3-(4-Hydroxyphenyl)pyruvate + L-Glutamate (R00734, EC 2.6.1.1). Catalysed by aspartate aminotransferase, cytoplasmic: Got1; aspartate aminotransferase, mitochondrial: Got2.
- O-Acetyl-L-serine + Hydrogen sulfide => L-Cysteine. O-Acetyl-L-serine + Hydrogen sulfide <=> L-Cysteine + Acetate (R00897, EC 2.5.1.47). Catalysed by cysteine synthase: 115444432.
- D-Ribose 5-phosphate => 5-Phospho-alpha-D-ribose 1-diphosphate. ATP + D-Ribose 5-phosphate <=> AMP + 5-Phospho-alpha-D-ribose 1-diphosphate (R01049, EC 2.7.6.1). Catalysed by ribose-phosphate pyrophosphokinase: Prps (115440871), 115445373.
- Pyruvate => Oxaloacetate. ATP + Pyruvate + HCO3- <=> ADP + Orthophosphate + Oxaloacetate (R00344, EC 6.4.1.1). Catalysed by pyruvate carboxylase: PCB (115451834).
- L-Aspartate <=> Oxaloacetate. L-Aspartate + 2-Oxoglutarate <=> Oxaloacetate + L-Glutamate (R00355, EC 2.6.1.1). Catalysed by aspartate aminotransferase, cytoplasmic: Got1; aspartate aminotransferase, mitochondrial: Got2.
- L-Aspartate => L-Asparagine. ATP + L-Aspartate + L-Glutamine + H2O <=> AMP + Diphosphate + L-Asparagine + L-Glutamate (R00578, EC 6.3.5.4). Catalysed by asparagine synthase (glutamine-hydrolysing): AsnS (115452214).
- L-Glutamate => L-Glutamine. ATP + L-Glutamate + Ammonia <=> ADP + Orthophosphate + L-Glutamine (R00253, EC 6.3.1.2). Catalysed by glutamine synthetase: 115442998, 115443072, 115443073, 115444685, Gs2 (115444916), 119189568.
- L-Threonine <=> Glycine. L-Threonine <=> Glycine + Acetaldehyde (R00751, EC 4.1.2.48). Catalysed by threonine aldolase: 115451894, 115451902.
- Glycine <=> L-Serine. 5,10-Methylenetetrahydrofolate + Glycine + H2O <=> Tetrahydrofolate + L-Serine (R00945, EC 2.1.2.1). Catalysed by glycine hydroxymethyltransferase: Shmt (115443590).
- L-Serine => Pyruvate. L-Serine <=> Pyruvate + Ammonia (R00220, EC 4.3.1.19). Catalysed by threonine dehydratase: 115446940, 115446941, 115446942, 115446944, 115446945.
- 2-Oxoglutarate <=> L-Glutamate. L-Alanine + 2-Oxoglutarate <=> Pyruvate + L-Glutamate (R00258, EC 2.6.1.2). Catalysed by alanine transaminase: 115446431, 115446434.
- (S)-1-Pyrroline-5-carboxylate => L-Proline. L-Proline + NAD+ <=> (S)-1-Pyrroline-5-carboxylate + NADH + H+ (R01248, EC 1.5.1.2). Catalysed by pyrroline-5-carboxylate reductase: 115443826, 115445262, P5cr.
- O-Phospho-L-serine => L-Cysteine. O-Phospho-L-serine + Hydrogen sulfide <=> L-Cysteine + Orthophosphate (R07274, EC 2.5.1.47). Catalysed by cysteine synthase: 115444432.
- L-Phenylalanine => L-Tyrosine. Tetrahydrobiopterin + L-Phenylalanine + Oxygen <=> Dihydrobiopterin + L-Tyrosine + H2O (R01795, EC 1.14.16.1). Catalysed by phenylalanine-4-hydroxylase: 115455538.
- L-Leucine <=> 4-Methyl-2-oxopentanoate. L-Leucine + 2-Oxoglutarate <=> 4-Methyl-2-oxopentanoate + L-Glutamate (R01090, EC 2.6.1.42). Catalysed by branched-chain amino acid aminotransferase: Bcat.

[Other genes on the map]
- Gogat (115452078): LOW QUALITY PROTEIN: putative glutamate synthase [NADPH] [K00264; EC 1.4.1.14]

[Modules complete in this genome]
- Serine biosynthesis, glycerate-3P => serine (M00020)
- Cysteine biosynthesis, homocysteine + serine => cysteine (M00338)
- Citrate cycle, first carbon oxidation, oxaloacetate => 2-oxoglutarate (M00010)
- Glycolysis, core module involving three-carbon compounds (M00002)
- PRPP biosynthesis, ribose-5P => PRPP (M00005)
- Pentose phosphate pathway, non-oxidative phase, fructose-6P => ribose-5P (M00007)
- Proline biosynthesis, glutamate => proline (M00015)
- Arginine biosynthesis, ornithine => arginine (M00844)
